Glycolysis / Gluconeogenesis in an organism or community that the file does not name
Subsystem of Clostridium_sp__L2-50_fna_assembly_RAST_fbamodel_SEED_model (hzauzqy/Exogenous-Nutrients), a genome-scale metabolic model of an organism or community that the file does not name. It holds 13 reactions and 21 genes.
The model file names no subsystems; reactions are grouped by the subsystem or pathway that their identifiers have in BiGG, VMH, KEGG or MetaCyc, so a group may be only a fragment of its pathway.

1. ATP oxaloacetate carboxy lyase transphosphorylatingphosphoenolpyruvate forming, EC 4.1.1.49
   ATP + Oxaloacetate → ADP + CO2 + Phosphoenolpyruvate  (cytosol_0)
   Genes: COBRAProtein1 [Clostridium_sp._L2-50.fna_assembly.RAST.CDS.995]

2. ATP pyruvate 2 O phosphotransferase, EC 2.7.1.40
   H+ + ADP + Phosphoenolpyruvate → ATP + Pyruvate  (cytosol_0)
   Genes: COBRAProtein11 [Clostridium_sp._L2-50.fna_assembly.RAST.CDS.2447]

3. (S)-Lactate:NAD+ oxidoreductase, EC 1.1.1.27
   NAD + L-Lactate ⇌ H+ + Pyruvate + NADH  (cytosol_0)
   Genes: COBRAProtein20 [Clostridium_sp._L2-50.fna_assembly.RAST.CDS.690]

4. pyruvate thiamin diphosphate acetaldehydetransferase decarboxylating, EC 1.2.4.1, 2.2.1.6, 4.1.1.1
   H+ + Pyruvate + TPP → CO2 + 2-Hydroxyethyl-ThPP  (cytosol_0)
   Genes: (COBRAProtein63 [Clostridium_sp._L2-50.fna_assembly.RAST.CDS.1967] or COBRAProtein62 [Clostridium_sp._L2-50.fna_assembly.RAST.CDS.1956]) and (COBRAProtein64 [Clostridium_sp._L2-50.fna_assembly.RAST.CDS.1968] or COBRAProtein61 [Clostridium_sp._L2-50.fna_assembly.RAST.CDS.173])

5. pyruvate:ferredoxin 2-oxidoreductase (CoA-acetylating), EC 1.2.7.-, 1.2.7.1
   CoA + Pyruvate + 2 Oxidizedferredoxin → H+ + Acetyl-CoA + CO2 + 2 Reducedferredoxin  (cytosol_0)
   Genes: COBRAProtein22 [Clostridium_sp._L2-50.fna_assembly.RAST.CDS.313] or COBRAProtein21 [Clostridium_sp._L2-50.fna_assembly.RAST.CDS.312] or COBRAProtein24 [Clostridium_sp._L2-50.fna_assembly.RAST.CDS.315] or COBRAProtein23 [Clostridium_sp._L2-50.fna_assembly.RAST.CDS.314]

6. 2 phospho D glycerate hydro lyase phosphoenolpyruvate forming, EC 4.2.1.11
   2-Phospho-D-glycerate ⇌ H2O + Phosphoenolpyruvate  (cytosol_0)
   Genes: COBRAProtein69 [Clostridium_sp._L2-50.fna_assembly.RAST.CDS.1812] or COBRAProtein70 [Clostridium_sp._L2-50.fna_assembly.RAST.CDS.810]

7. D-Glyceraldehyde-3-phosphate:NAD+ oxidoreductase(phosphorylating), EC 1.2.1.12, 1.2.1.59
   Phosphate + NAD + Glyceraldehyde3-phosphate ⇌ H+ + NADH + 1,3-Bisphospho-D-glycerate  (cytosol_0)
   Genes: COBRAProtein12 [Clostridium_sp._L2-50.fna_assembly.RAST.CDS.1804]

8. ATP:3-phospho-D-glycerate 1-phosphotransferase, EC 2.7.2.3
   ATP + 3-Phosphoglycerate ⇌ ADP + 1,3-Bisphospho-D-glycerate  (cytosol_0)
   Genes: COBRAProtein41 [Clostridium_sp._L2-50.fna_assembly.RAST.CDS.1805]

9. Acetaldehyde:NAD+ oxidoreductase, EC 1.2.1.3, 1.2.1.5
   H2O + NAD + Acetaldehyde → 2 H+ + NADH + Acetate  (cytosol_0)
   Genes: COBRAProtein15 [Clostridium_sp._L2-50.fna_assembly.RAST.CDS.249]

10. Acetate:CoA ligase (AMP-forming), EC 6.2.1.1
   CoA + ATP + Acetate → PPi + H+ + Acetyl-CoA + AMP  (cytosol_0)
   Genes: COBRAProtein72 [Clostridium_sp._L2-50.fna_assembly.RAST.CDS.556]

11. beta-D-Glucose 6-phosphate ketol-isomerase, EC 5.3.1.9
   beta-D-Glucose 6-phosphate ⇌ D-fructose-6-phosphate  (cytosol_0)
   Genes: COBRAProtein19 [Clostridium_sp._L2-50.fna_assembly.RAST.CDS.477]

12. D glyceraldehyde 3 phosphate aldose ketose isomerase, EC 5.3.1.1
   Glyceraldehyde3-phosphate ⇌ Glycerone-phosphate  (cytosol_0)
   Genes: COBRAProtein35 [Clostridium_sp._L2-50.fna_assembly.RAST.CDS.1806]

13. 2-Phospho-D-glycerate 2,3-phosphomutase, EC 5.4.2.1, 5.4.2.11, 5.4.2.12
   2-Phospho-D-glycerate ⇌ 3-Phosphoglycerate  (cytosol_0)
   Genes: COBRAProtein48 [Clostridium_sp._L2-50.fna_assembly.RAST.CDS.1809] or COBRAProtein49 [Clostridium_sp._L2-50.fna_assembly.RAST.CDS.2424]

Genes: COBRAProtein1, COBRAProtein11, COBRAProtein12, COBRAProtein15, COBRAProtein19, COBRAProtein20, COBRAProtein35, COBRAProtein41, COBRAProtein48, COBRAProtein49, COBRAProtein63, COBRAProtein62, COBRAProtein64, COBRAProtein61, COBRAProtein69, COBRAProtein70, COBRAProtein72, COBRAProtein22, COBRAProtein21, COBRAProtein24, COBRAProtein23